Glutathione metabolism in Saccharomyces cerevisiae S288C
Subsystem of The Consensus Genome-Scale Metabolic Model of Yeast (hongzhonglu/digital_cell_course), a genome-scale metabolic model of Saccharomyces cerevisiae S288C. It holds 12 reactions and 18 genes.

1. glutathione peroxidase, mitochondria (r_0484)
   2 glutathione + hydrogen peroxide -> glutathione disulfide + 2 H2O  (mitochondrion)
   Genes: GRX5
   Evidence: PMID 12138088
   KEGG R00274; MetaNetX MNXR100446
   Note: rxnDirection curated (PR #227)

2. hydrogen peroxide reductase (thioredoxin) (r_0552), EC 1.11.1.15
   H+ + hydrogen peroxide + TRX1 -> 2 H2O + TRX1 disulphide  (peroxisome)
   Genes: (TRX2 and AHP1) or (TRX1 and AHP1)
   Evidence: PMID 14640681
   MetaNetX MNXR104815
   Note: MetaNetX ID curated (PR #220) | model.S(608,437) curated (PR #222)

3. thioredoxin reductase (NADPH) (r_1038), EC 1.8.1.9
   NADPH + TRX1 disulphide -> NADP(+) + TRX1  (cytoplasm)
   Genes: (TRR1 and TRX2) or (TRR1 and TRX1) or TRR1
   KEGG R02016; MetaNetX MNXR104766
   Note: alternative MetaNetX ID MNXR137353 (PR #220) | model.S(601,796) curated (PR #222)

4. Glutathione S-transferase 1 (EC 2.5.1.18) (GST-I) (r_4199)
   RX + glutathione <-> HX + R-S-glutathione  (endoplasmic reticulum)
   Genes: GTT1
   KEGG R03522; MetaNetX MNXR125877
   Note: added after new annotation (PR #142) | MetaNetX ID curated (PR #220)

5. Cys-Gly metallodipeptidase DUG1 (EC 3.4.13.-) (Deficient in utilization of glutathione protein 1) (GSH degradosomal complex subunit DUG1) (r_4215)
   H2O + R-S-Cysteinylglycine <-> L-glycine + S-Substituted L-cysteine  (cytoplasm)
   Genes: DUG1
   KEGG R04951; MetaNetX MNXR109244
   Note: added after new annotation (PR #142)

6. glutathione synthetase (r_0485), EC 6.3.2.3
   ATP + L-gamma-glutamyl-L-cysteine + L-glycine -> ADP + glutathione + H+ + phosphate  (cytoplasm)
   Genes: GSH2
   KEGG R00497; MetaNetX MNXR100450

7. glutathione peridoxase (r_0483), EC 1.11.1.15, 1.11.1.9
   2 glutathione + hydrogen peroxide -> glutathione disulfide + 2 H2O  (cytoplasm)
   Genes: URE2 or GPX2 or GRX1 or GRX2 or HYR1 or GPX1
   KEGG R00274; MetaNetX MNXR100446
   Note: rxnDirection curated (PR #227)

8. glutathione:dehydroascorbate oxidoreductase (r_4208), EC 2.5.1.18, 1.8.5.1
   2 glutathione + dehydroascorbate <-> glutathione disulfide + ascorbate  (cytoplasm)
   Genes: ECM4
   KEGG R01108; MetaNetX MNXR138490
   Note: added after new annotation (PR #142) | MetaNetX ID curated (PR #220)

9. Glutathione-specific gamma-glutamylcyclotransferase (Gamma-GCG) (EC 4.3.2.-) (r_4188)
   glutathione -> L-cysteinylglycine + 5-oxo-L-proline  (cytoplasm)
   Genes: GCG1
   KEGG R11861
   Note: added after new annotation (PR #142)

10. L-cysteinylglycine dipeptidase (r_4214), EC 3.4.13.-
   H2O + L-cysteinylglycine <-> L-cysteine + L-glycine  (cytoplasm)
   Genes: DUG1
   KEGG R00899; MetaNetX MNXR95828
   Note: added after new annotation (PR #142)

11. gamma-glutamylcysteine synthetase (r_0460), EC 6.3.2.2
   ATP + L-cysteine + L-glutamate -> ADP + H+ + L-gamma-glutamyl-L-cysteine + phosphate  (cytoplasm)
   Genes: GSH1
   KEGG R00894; MetaNetX MNXR100074

12. Glutathione S-transferase 1 (EC 2.5.1.18) (GST-I) (r_4200)
   glutathione + RX <-> HX + R-S-glutathione  (cytoplasm)
   Genes: GTO3 or ECM4
   KEGG R03522; MetaNetX MNXR125877
   Note: added after new annotation (PR #142) | MetaNetX ID curated (PR #220)